One subsystem of 1262876.0 (lanl/friendlyNets), a genome-scale metabolic model of Eggerthella sp. CAG:298: 15 reactions and 13 genes.
The model file names no subsystems; reactions are grouped by the subsystem or pathway that their identifiers have in BiGG, VMH, KEGG or MetaCyc, so a group may be only a fragment of its pathway.

1. N-Ribosylnicotinamide:orthophosphate ribosyltransferase, EC 2.4.2.1
   N-Ribosylnicotinamide + Phosphate ⇌ Nicotinamide + H+ + Ribose 1-phosphate  (cytosol)
   Genes: CDD60285.1

2. Nicotinate D-ribonucleoside:orthophosphate ribosyltransferase, EC 2.4.2.1
   Phosphate + Nicotinate D-ribonucleoside ⇌ H+ + Niacin + Ribose 1-phosphate  (cytosol)
   Genes: CDD60285.1

3. nicotinic acid mononucleotide pyrophosphorylase, EC 2.4.2.11, 6.3.4.21
   Niacin + H2O + ATP + PRPP → ADP + Phosphate + PPi + H+ + Nicotinate ribonucleotide  (cytosol)
   Genes: CDD58621.1

4. Nicotinate D-ribonucleotide phosphohydrolase, EC 3.1.3.5
   Nicotinate ribonucleotide + H2O → Nicotinate D-ribonucleoside + Phosphate  (cytosol)
   Genes: CDD60302.1 or CDD60223.1

5. ATP:nicotinamide-nucleotide adenylyltransferase, EC 2.7.7.1, 2.7.7.18
   ATP + Nicotinate ribonucleotide ⇌ Deamido-NAD + PPi  (cytosol)
   Genes: CDD58404.1

6. deamido-NAD+:ammonia ligase (AMP-forming), EC 6.3.1.5, 6.3.5.1
   ATP + NH3 + Deamido-NAD → NAD + PPi + AMP + 2 H+  (cytosol)
   Genes: CDD59451.1

7. Nicotinate D-ribonucleotide:diphosphate phosphoribosyltransferase, EC 2.4.2.11
   PPi + Nicotinate ribonucleotide ⇌ PRPP + Niacin  (cytosol)
   Genes: CDD58621.1

8. Nicotinate-nucleotide:pyrophosphate phosphoribosyltransferase (carboxylating), EC 2.4.2.19
   H+ + PRPP + Quinolinate → CO2 + PPi + Nicotinate ribonucleotide  (cytosol)
   Genes: CDD59524.1

9. NAD+ phosphohydrolase, EC 3.6.1.22, 3.6.1.9
   H2O + NAD → AMP + 2 H+ + Nicotinamide ribonucleotide  (cytosol)
   Genes: CDD59183.1

10. ATP:nicotinamide-nucleotide adenylyltransferase, EC 2.7.7.1, 2.7.7.18
   Nicotinamide ribonucleotide + ATP → NAD + PPi  (cytosol)
   Genes: CDD58404.1

11. NADPH:NAD+ oxidoreductase (B-specific), EC 1.6.1.1, 1.6.1.2, 1.6.1.3
   NAD + NADPH ⇌ NADH + NADP  (cytosol)
   Genes: CDD60461.1 or CDD60462.1 or CDD60461.1

12. ATP:NAD+ 2'-phosphotransferase, EC 2.7.1.23
   ATP + NAD → NADP + ADP + H+  (cytosol)
   Genes: CDD58808.1

13. L-aspartate:oxygen oxidoreductase, EC 1.4.3.16
   O2 + L-Aspartate → H2O2 + H+ + Iminoaspartate  (cytosol)
   Genes: CDD59522.1

14. glycerone phosphate:iminosuccinate alkyltransferase (cyclizing), EC 2.5.1.72
   Glycerone-phosphate + Iminoaspartate → Quinolinate + 2 H2O + Phosphate  (cytosol)
   Genes: CDD59520.1

15. L-aspartate:NADP+ oxidoreductase (deaminating), EC 1.4.1.21
   NADP + L-Aspartate → NADPH + 2 H+ + Iminoaspartate  (cytosol)

Subsystem: Nicotinate and nicotinamide metabolism